Riboflavin metabolism in Limosilactobacillus fermentum
Subsystem of Lactobacillus fermentum strain 279 (Tjmoutinho/Lactobacillus), a genome-scale metabolic model of Limosilactobacillus fermentum. It holds 8 reactions and 7 genes.
The model file names no subsystems; reactions are grouped by the subsystem or pathway that their identifiers have in BiGG, VMH, KEGG or MetaCyc, so a group may be only a fragment of its pathway.

reaction | equation | compartment | EC | gene rule | PMID
D-ribulose 5-phosphate formate-lyase (L-3,4-dihydroxybutan-2-one 4-phosphate-forming) | D-Ribulose5-phosphate -> Formate + H+ + 3-4-dihydroxy-2-butanone4-phosphate | cytosol | 4.1.99.12 | (1613_._165_._peg_._1644 or 1613_._165_._peg_._400) and 1613_._165_._peg_._400 | -
5-amino-6-(D-ribitylamino)uracil butanedionetransferase | 4--1-D-Ribitylamino-5-aminouracil + 3-4-dihydroxy-2-butanone4-phosphate <-> 2 H2O + Phosphate + H+ + 6-7-Dimethyl-8--1-D-ribityllumazine | cytosol | 2.5.1.78 | 1613_._165_._peg_._401 | -
6,7-Dimethyl-8-(1-D-ribityl)lumazine:6,7-dimethyl-8-(1-D-ribityl)lumazine 2,3-butanediyltransferase | H+ + 2 6-7-Dimethyl-8--1-D-ribityllumazine -> Riboflavin + 4--1-D-Ribitylamino-5-aminouracil | cytosol | 2.5.1.9 | 1613_._165_._peg_._399 | -
ATP:riboflavin 5'-phosphotransferase | ATP + Riboflavin <-> ADP + FMN + H+ | cytosol | 2.7.1.26 | 1613_._165_._peg_._63 and 1613_._165_._peg_._63 | -
ATP:FMN adenylyltransferase | ATP + FMN -> PPi + FAD | cytosol | 2.7.7.2 | 1613_._165_._peg_._63 and 1613_._165_._peg_._63 | -
GTP 7,8-8,9-dihydrolase (diphosphate-forming) | 3 H2O + GTP -> PPi + Formate + 3 H+ + 2,5-Diamino-6-(5'-phosphoribosylamino)-4-pyrimidineone | cytosol | 3.5.4.25 | 1613_._165_._peg_._400 | -
2,5-Diamino-6-hydroxy-4-(5-phosphoribosylamino)-pyrimidine 2-aminohydrolase | H2O + H+ + 2,5-Diamino-6-(5'-phosphoribosylamino)-4-pyrimidineone -> NH3 + 5-Amino-6--5-phosphoribosylaminouracil | cytosol | 3.5.4.26 | (1613_._165_._peg_._398 and 1613_._165_._peg_._398) or 1613_._165_._peg_._854 | -
5-amino-6-(5-phosphoribitylamino)uracil:NADP+ 1'-oxidoreductase | NADP + 5-Amino-6--5-phosphoribitylaminouracil <-> NADPH + H+ + 5-Amino-6--5-phosphoribosylaminouracil | cytosol | 1.1.1.193 | 1613_._165_._peg_._398 or 1613_._165_._peg_._398 | -

Genes: 1613_._165_._peg_._1644, 1613_._165_._peg_._400, 1613_._165_._peg_._63, 1613_._165_._peg_._401, 1613_._165_._peg_._399, 1613_._165_._peg_._398, 1613_._165_._peg_._854